Pathway: Biosynthesis of cofactors - Pseudoalteromonas rubra (part 1 of 2)
KEGG pathway prr01240
Organism: Pseudoalteromonas rubra (Prokaryotes > Bacteria > other Gammaproteobacteria > Pseudoalteromonas)
The steps and any description are KEGG's general ones. This genome's genes are matched to them by orthology.
Class: Pathway map

[Heme biosynthesis, plants and bacteria, glutamate => heme (module M00121, complete in this genome)]
Step 1: L-Glutamate => L-Glutamyl-tRNA(Glu). tRNA(Glu) + L-Glutamate + ATP <=> L-Glutamyl-tRNA(Glu) + Diphosphate + AMP (R05578, EC 6.1.1.17). Catalysed by glutamyl-tRNA synthetase: AT705_15000.
Step 2: L-Glutamyl-tRNA(Glu) => (S)-4-Amino-5-oxopentanoate. L-Glutamyl-tRNA(Glu) + NADPH + H+ <=> (S)-4-Amino-5-oxopentanoate + tRNA(Glu) + NADP+ (R04109, EC 1.2.1.70). Catalysed by glutamyl-tRNA reductase: hemA (AT705_16325).
Step 3: (S)-4-Amino-5-oxopentanoate => 5-Aminolevulinate. 5-Aminolevulinate <=> (S)-4-Amino-5-oxopentanoate (R02272, EC 5.4.3.8). Catalysed by glutamate-1-semialdehyde 2,1-aminomutase: AT705_10760, AT705_15860.
Step 4: 5-Aminolevulinate => Porphobilinogen. 2 5-Aminolevulinate <=> Porphobilinogen + 2 H2O (R00036, EC 4.2.1.24). Catalysed by porphobilinogen synthase: AT705_11475.
Step 5: Porphobilinogen => Hydroxymethylbilane. 4 Porphobilinogen + H2O <=> Hydroxymethylbilane + 4 Ammonia (R00084, EC 2.5.1.61). Catalysed by hydroxymethylbilane synthase: AT705_12615.
Step 6: Hydroxymethylbilane => Uroporphyrinogen III. Hydroxymethylbilane <=> Uroporphyrinogen III + H2O (R03165, EC 4.2.1.75). Catalysed by uroporphyrinogen III methyltransferase / synthase: AT705_12620.
Step 7: Uroporphyrinogen III => Coproporphyrinogen III. Uroporphyrinogen III <=> Coproporphyrinogen III + 4 CO2 (R03197, EC 4.1.1.37). Catalysed by uroporphyrinogen decarboxylase: hemE (AT705_11170).
Step 8: Coproporphyrinogen III => Protoporphyrinogen IX. Coproporphyrinogen III + Oxygen <=> Protoporphyrinogen IX + 2 CO2 + 2 H2O (R03220, EC 1.3.3.3). Catalysed by coproporphyrinogen III oxidase: AT705_12290. Alternatively: Coproporphyrinogen III + 2 S-Adenosyl-L-methionine <=> Protoporphyrinogen IX + 2 CO2 + 2 L-Methionine + 2 5'-Deoxyadenosine (R06895, EC 1.3.98.3). Catalysed by oxygen-independent coproporphyrinogen III oxidase: AT705_12930.
Step 9: Protoporphyrinogen IX => Protoporphyrin. Protoporphyrinogen IX + 3 Acceptor <=> Protoporphyrin + 3 Reduced acceptor (R12605, EC 1.3.99.-). Catalysed by protoporphyrinogen IX oxidase: AT705_15870.
Step 10: Protoporphyrin => Heme. Protoporphyrin + Fe2+ <=> Heme + 2 H+ (R00310, EC 4.98.1.1). Catalysed by protoporphyrin/coproporphyrin ferrochelatase: hemH (AT705_22050).

[Cobalamin biosynthesis, cobyrinate a,c-diamide => cobalamin (module M00122, complete in this genome)]
Step 1: Cob(II)yrinate a,c diamide => Adenosyl cobyrinate a,c diamide. 2 ATP + 2 Cob(II)yrinate a,c diamide + [Reduced NADPH---hemoprotein reductase] <=> 2 Triphosphate + 2 Adenosyl cobyrinate a,c diamide + [Oxidized NADPH---hemoprotein reductase] (R12184, EC 2.5.1.17). Catalysed by cob(I)alamin adenosyltransferase: AT705_16005.
Step 2: Adenosyl cobyrinate a,c diamide => Adenosyl cobyrinate hexaamide. Adenosyl cobyrinate a,c diamide + 4 L-Glutamine + 4 ATP + 4 H2O <=> Adenosyl cobyrinate hexaamide + 4 L-Glutamate + 4 Orthophosphate + 4 ADP (R05225, EC 6.3.5.10). Catalysed by adenosylcobyric acid synthase: AT705_16000.
Step 3: Adenosyl cobyrinate hexaamide => Adenosyl cobinamide. ATP + Adenosyl cobyrinate hexaamide + (R)-1-Aminopropan-2-ol <=> ADP + Orthophosphate + Adenosyl cobinamide (R07302, EC 6.3.1.10). Catalysed by adenosylcobinamide-phosphate synthase: AT705_09665.
Step 4: Adenosyl cobinamide => Adenosyl cobinamide phosphate. Adenosyl cobinamide + ATP <=> Adenosyl cobinamide phosphate + ADP (R05221, EC 2.7.1.156). Catalysed by adenosylcobinamide kinase / adenosylcobinamide-phosphate guanylyltransferase: AT705_15995. Alternatively: Adenosyl cobinamide + GTP <=> Adenosyl cobinamide phosphate + GDP (R06558, EC 2.7.1.156). Catalysed by adenosylcobinamide kinase / adenosylcobinamide-phosphate guanylyltransferase: AT705_15995.
* Alternative to steps 3-4: Adenosyl cobyrinate hexaamide => Adenosyl cobinamide phosphate. Adenosyl cobyrinate hexaamide + D-1-Aminopropan-2-ol O-phosphate + ATP <=> Adenosyl cobinamide phosphate + ADP + Orthophosphate (R06529, EC 6.3.1.10). Catalysed by adenosylcobinamide-phosphate synthase: AT705_09665.
Step 5: Adenosyl cobinamide phosphate => Adenosine-GDP-cobinamide. Adenosyl cobinamide phosphate + GTP <=> Adenosine-GDP-cobinamide + Diphosphate (R05222, EC 2.7.7.62). Catalysed by adenosylcobinamide kinase / adenosylcobinamide-phosphate guanylyltransferase: AT705_15995.
Step 6: New starting compound: Dimethylbenzimidazole => N1-(5-Phospho-alpha-D-ribosyl)-5,6-dimethylbenzimidazole. Nicotinate D-ribonucleotide + Dimethylbenzimidazole <=> Nicotinate + N1-(5-Phospho-alpha-D-ribosyl)-5,6-dimethylbenzimidazole + H+ (R04148, EC 2.4.2.21). Catalysed by nicotinate-nucleotide--dimethylbenzimidazole phosphoribosyltransferase: AT705_15985.
Step 7: N1-(5-Phospho-alpha-D-ribosyl)-5,6-dimethylbenzimidazole => alpha-Ribazole. N1-(5-Phospho-alpha-D-ribosyl)-5,6-dimethylbenzimidazole + H2O <=> alpha-Ribazole + Orthophosphate (R04594, EC 3.1.3.73). Catalysed by alpha-ribazole phosphatase: AT705_15970.
Step 8: Adenosine-GDP-cobinamide + alpha-Ribazole => Cobamide coenzyme. Cobamide coenzyme + GMP <=> Adenosine-GDP-cobinamide + alpha-Ribazole (R05223, EC 2.7.8.26). Catalysed by adenosylcobinamide-GDP ribazoletransferase: AT705_15990.

[Riboflavin biosynthesis, plants and bacteria, GTP => riboflavin/FMN/FAD (module M00125, complete in this genome)]
Step 1: GTP => 2,5-Diamino-6-(5-phospho-D-ribosylamino)pyrimidin-4(3H)-one. GTP + 4 H2O <=> Formate + 2,5-Diamino-6-(5-phospho-D-ribosylamino)pyrimidin-4(3H)-one + 2 Orthophosphate (R00425, EC 3.5.4.25). Catalysed by GTP cyclohydrolase II: AT705_07655; 3,4-dihydroxy 2-butanone 4-phosphate synthase / GTP cyclohydrolase II: AT705_07385.
Step 2: 2,5-Diamino-6-(5-phospho-D-ribosylamino)pyrimidin-4(3H)-one => 5-Amino-6-(5'-phosphoribosylamino)uracil. 2,5-Diamino-6-(5-phospho-D-ribosylamino)pyrimidin-4(3H)-one + H2O <=> 5-Amino-6-(5'-phosphoribosylamino)uracil + Ammonia (R03459, EC 3.5.4.26). Catalysed by diaminohydroxyphosphoribosylaminopyrimidine deaminase / 5-amino-6-(5-phosphoribosylamino)uracil reductase: ribD (AT705_07395).
Step 3: 5-Amino-6-(5'-phosphoribosylamino)uracil => 5-Amino-6-(5'-phospho-D-ribitylamino)uracil. 5-Amino-6-(5'-phospho-D-ribitylamino)uracil + NADP+ <=> 5-Amino-6-(5'-phosphoribosylamino)uracil + NADPH + H+ (R03458, EC 1.1.1.193). Catalysed by diaminohydroxyphosphoribosylaminopyrimidine deaminase / 5-amino-6-(5-phosphoribosylamino)uracil reductase: ribD.
Step 4: 5-Amino-6-(5'-phospho-D-ribitylamino)uracil => 5-Amino-6-(1-D-ribitylamino)uracil. 5-Amino-6-(5'-phospho-D-ribitylamino)uracil + H2O <=> 5-Amino-6-(1-D-ribitylamino)uracil + Orthophosphate (R07280, EC 3.1.3.104). Catalysed by FMN hydrolase / 5-amino-6-(5-phospho-D-ribitylamino)uracil phosphatase: AT705_12570.
Step 5: New starting compound: D-Ribulose 5-phosphate => L-3,4-Dihydroxybutan-2-one 4-phosphate. D-Ribulose 5-phosphate <=> L-3,4-Dihydroxybutan-2-one 4-phosphate + Formate (R07281, EC 4.1.99.12). Catalysed by 3,4-dihydroxy 2-butanone 4-phosphate synthase / GTP cyclohydrolase II: AT705_07385.
Step 6: 5-Amino-6-(1-D-ribitylamino)uracil + L-3,4-Dihydroxybutan-2-one 4-phosphate => 6,7-Dimethyl-8-(D-ribityl)lumazine. 5-Amino-6-(1-D-ribitylamino)uracil + L-3,4-Dihydroxybutan-2-one 4-phosphate <=> 6,7-Dimethyl-8-(D-ribityl)lumazine + 2 H2O + Orthophosphate (R04457, EC 2.5.1.78). Catalysed by 6,7-dimethyl-8-ribityllumazine synthase: ribH (AT705_07380).
Step 7: 6,7-Dimethyl-8-(D-ribityl)lumazine => Riboflavin. 2 6,7-Dimethyl-8-(D-ribityl)lumazine <=> Riboflavin + 5-Amino-6-(1-D-ribitylamino)uracil (R00066, EC 2.5.1.9). Catalysed by riboflavin synthase: AT705_03460, AT705_07390.
Step 8: Riboflavin => FMN. ATP + Riboflavin <=> ADP + FMN (R00549, EC 2.7.1.26). Catalysed by riboflavin kinase / FMN adenylyltransferase: AT705_06380.
Step 9: FMN => FAD. ATP + FMN <=> Diphosphate + FAD (R00161, EC 2.7.7.2). Catalysed by riboflavin kinase / FMN adenylyltransferase: AT705_06380.

[Ubiquinone biosynthesis, prokaryotes, chorismate (+ polyprenyl-PP) => ubiquinol (module M00117, complete in this genome)]
Step 1: Chorismate <=> 4-Hydroxybenzoate. 4-Hydroxybenzoate + Pyruvate <=> Chorismate (R01302, EC 4.1.3.40). Catalysed by chorismate lyase: AT705_15705.
Step 2: 4-Hydroxybenzoate + all-trans-Polyprenyl diphosphate => 4-Hydroxy-3-polyprenylbenzoate. all-trans-Polyprenyl diphosphate + 4-Hydroxybenzoate <=> 4-Hydroxy-3-polyprenylbenzoate + Diphosphate (R05000, EC 2.5.1.39). Catalysed by 4-hydroxybenzoate polyprenyltransferase: ubiA (AT705_15710).
Step 3: 4-Hydroxy-3-polyprenylbenzoate => 2-Polyprenylphenol. 2-Polyprenylphenol + CO2 <=> 4-Hydroxy-3-polyprenylbenzoate (R04985, EC 4.1.1.98). Catalysed by 4-hydroxy-3-polyprenylbenzoate decarboxylase: AT705_12645; flavin prenyltransferase: AT705_09470.
Step 4: 2-Polyprenylphenol => 2-Polyprenyl-6-hydroxyphenol. 2-Polyprenylphenol + NADPH + H+ + Oxygen <=> 2-Polyprenyl-6-hydroxyphenol + NADP+ + H2O (R08768, EC 1.14.13.240). Catalysed by 2-polyprenylphenol 6-hydroxylase: AT705_17435.
Step 5: 2-Polyprenyl-6-hydroxyphenol => 2-Polyprenyl-6-methoxyphenol. 2-Polyprenyl-6-hydroxyphenol + S-Adenosyl-L-methionine <=> 2-Polyprenyl-6-methoxyphenol + S-Adenosyl-L-homocysteine (R08769, EC 2.1.1.222). Catalysed by 2-polyprenyl-6-hydroxyphenyl methylase / 3-demethylubiquinone-9 3-methyltransferase: AT705_03350.
Step 6: 2-Polyprenyl-6-methoxyphenol => 2-Methoxy-6-all-trans-polyprenyl-1,4-benzoquinol. 2-Polyprenyl-6-methoxyphenol + Oxygen <=> 2-Methoxy-6-all-trans-polyprenyl-1,4-benzoquinol + H2O (R12658, EC 1.14.13.-). Catalysed by 2-octaprenyl-6-methoxyphenol hydroxylase: AT705_17430.
Step 7: 2-Methoxy-6-all-trans-polyprenyl-1,4-benzoquinol => 5-Methoxy-2-methyl-3-(all-trans-polyprenyl)benzene-1,4-diol. S-Adenosyl-L-methionine + 2-Methoxy-6-all-trans-polyprenyl-1,4-benzoquinol <=> S-Adenosyl-L-homocysteine + 5-Methoxy-2-methyl-3-(all-trans-polyprenyl)benzene-1,4-diol (R09737, EC 2.1.1.201). Catalysed by demethylmenaquinone methyltransferase / 2-methoxy-6-polyprenyl-1,4-benzoquinol methylase: ubiE (AT705_11430).
Step 8: 5-Methoxy-2-methyl-3-(all-trans-polyprenyl)benzene-1,4-diol => 3-Demethylubiquinol. 5-Methoxy-2-methyl-3-(all-trans-polyprenyl)benzene-1,4-diol + Reduced acceptor + Oxygen <=> 3-Demethylubiquinol + Acceptor + H2O (R12067, EC 1.14.99.60). Catalysed by 3-demethoxyubiquinol 3-hydroxylase: AT705_16230.
Step 9: 3-Demethylubiquinol => Ubiquinol. S-Adenosyl-L-methionine + 3-Demethylubiquinol <=> S-Adenosyl-L-homocysteine + Ubiquinol (R12657, EC 2.1.1.64). Catalysed by 2-polyprenyl-6-hydroxyphenyl methylase / 3-demethylubiquinone-9 3-methyltransferase: AT705_03350.

[Tetrahydrofolate biosynthesis, GTP => THF (module M00126, complete in this genome)]
Step 1: GTP => Formamidopyrimidine nucleoside triphosphate. GTP + H2O <=> Formamidopyrimidine nucleoside triphosphate (R00428, EC 3.5.4.16). Catalysed by GTP cyclohydrolase IA: AT705_12510; GTP cyclohydrolase IB: AT705_09650, AT705_15060.
Step 2: Formamidopyrimidine nucleoside triphosphate => 2,5-Diaminopyrimidine nucleoside triphosphate. Formamidopyrimidine nucleoside triphosphate + H2O <=> 2,5-Diaminopyrimidine nucleoside triphosphate + Formate (R05046, EC 3.5.4.16). Catalysed by GTP cyclohydrolase IA: AT705_12510; GTP cyclohydrolase IB: AT705_09650, AT705_15060.
Step 3: 2,5-Diaminopyrimidine nucleoside triphosphate <=> 2,5-Diamino-6-(5'-triphosphoryl-3',4'-trihydroxy-2'-oxopentyl)-amino-4-oxopyrimidine (R05048, EC 3.5.4.16). Catalysed by GTP cyclohydrolase IA: AT705_12510; GTP cyclohydrolase IB: AT705_09650, AT705_15060.
Step 4: 2,5-Diamino-6-(5'-triphosphoryl-3',4'-trihydroxy-2'-oxopentyl)-amino-4-oxopyrimidine => 7,8-Dihydroneopterin 3'-triphosphate. 7,8-Dihydroneopterin 3'-triphosphate + H2O <=> 2,5-Diamino-6-(5'-triphosphoryl-3',4'-trihydroxy-2'-oxopentyl)-amino-4-oxopyrimidine (R04639, EC 3.5.4.16). Catalysed by GTP cyclohydrolase IA: AT705_12510; GTP cyclohydrolase IB: AT705_09650, AT705_15060.
Step 5: 7,8-Dihydroneopterin 3'-triphosphate => Dihydroneopterin phosphate. 7,8-Dihydroneopterin 3'-triphosphate + H2O <=> Dihydroneopterin phosphate + Diphosphate (R04638, EC 3.6.1.67). Catalysed by dihydroneopterin triphosphate diphosphatase: AT705_20845.
Step 6: Dihydroneopterin phosphate => 7,8-Dihydroneopterin. Reaction R04621. No gene is listed for this step.
* Alternative to steps 5-6: 7,8-Dihydroneopterin 3'-triphosphate => 7,8-Dihydroneopterin. 7,8-Dihydroneopterin 3'-triphosphate + 3 H2O <=> 7,8-Dihydroneopterin + 3 Orthophosphate (R04620, EC 3.1.3.1). Catalysed by alkaline phosphatase: AT705_10160, AT705_21960; alkaline phosphatase D: AT705_18015, AT705_22375.
Step 7: 7,8-Dihydroneopterin => 6-(Hydroxymethyl)-7,8-dihydropterin. 7,8-Dihydroneopterin <=> Glycolaldehyde + 6-(Hydroxymethyl)-7,8-dihydropterin (R03504, EC 4.1.2.25). Catalysed by 7,8-dihydroneopterin aldolase/epimerase/oxygenase: folB (AT705_15750).
Step 8: 6-(Hydroxymethyl)-7,8-dihydropterin => 6-Hydroxymethyl-7,8-dihydropterin diphosphate. ATP + 6-(Hydroxymethyl)-7,8-dihydropterin <=> AMP + 6-Hydroxymethyl-7,8-dihydropterin diphosphate (R03503, EC 2.7.6.3). Catalysed by 2-amino-4-hydroxy-6-hydroxymethyldihydropteridine diphosphokinase: AT705_09360, AT705_15755.
Step 9: From the product of step 7: 6-(Hydroxymethyl)-7,8-dihydropterin => Dihydropteroate. 6-(Hydroxymethyl)-7,8-dihydropterin + 4-Aminobenzoate <=> Dihydropteroate + H2O (R03066, EC 2.5.1.15). Catalysed by dihydropteroate synthase: folP (AT705_00370).
Step 10: From the product of step 8: 6-Hydroxymethyl-7,8-dihydropterin diphosphate => Dihydropteroate. 6-Hydroxymethyl-7,8-dihydropterin diphosphate + 4-Aminobenzoate <=> Diphosphate + Dihydropteroate (R03067, EC 2.5.1.15). Catalysed by dihydropteroate synthase: folP.
Step 11: Dihydropteroate => Dihydrofolate. ATP + Dihydropteroate + L-Glutamate <=> ADP + Orthophosphate + Dihydrofolate (R02237, EC 6.3.2.12, 6.3.2.17). Catalysed by dihydrofolate synthase / folylpolyglutamate synthase: AT705_07115.
Step 12: Dihydrofolate <=> Tetrahydrofolate. Tetrahydrofolate + NAD+ <=> Dihydrofolate + NADH + H+ (R00936, EC 1.5.1.3). Catalysed by dihydrofolate reductase: AT705_09585. Alternatively: Tetrahydrofolate + NADP+ <=> Dihydrofolate + NADPH + H+ (R00939, EC 1.5.1.3). Catalysed by dihydrofolate reductase: AT705_09585.

[Siroheme biosynthesis, glutamyl-tRNA => siroheme (module M00846, complete in this genome)]
Step 1: L-Glutamyl-tRNA(Glu) => (S)-4-Amino-5-oxopentanoate. Reaction R04109 (hemA), as in step 2 of module M00121.
Step 2: (S)-4-Amino-5-oxopentanoate => 5-Aminolevulinate. Reaction R02272 (AT705_10760, AT705_15860), as in step 3 of module M00121.
Step 3: 5-Aminolevulinate => Porphobilinogen. Reaction R00036 (AT705_11475), as in step 4 of module M00121.
Step 4: Porphobilinogen => Hydroxymethylbilane. Reaction R00084 (AT705_12615), as in step 5 of module M00121.
Step 5: Hydroxymethylbilane => Uroporphyrinogen III. Reaction R03165 (AT705_12620), as in step 6 of module M00121.
Step 6: Uroporphyrinogen III => Precorrin 2. 2 S-Adenosyl-L-methionine + Uroporphyrinogen III <=> 2 S-Adenosyl-L-homocysteine + Precorrin 2 (R03194, EC 2.1.1.107). Catalysed by uroporphyrin-III C-methyltransferase / precorrin-2 dehydrogenase / sirohydrochlorin ferrochelatase: cysG (AT705_13420); uroporphyrinogen III methyltransferase / synthase: AT705_12620.
Step 7: Precorrin 2 => Sirohydrochlorin. Precorrin 2 + NAD+ <=> Sirohydrochlorin + NADH + H+ (R03947, EC 1.3.1.76). Catalysed by uroporphyrin-III C-methyltransferase / precorrin-2 dehydrogenase / sirohydrochlorin ferrochelatase: cysG.
Step 8: Sirohydrochlorin => Siroheme. Siroheme + 2 H+ <=> Fe2+ + Sirohydrochlorin (R02864, EC 4.99.1.4). Catalysed by uroporphyrin-III C-methyltransferase / precorrin-2 dehydrogenase / sirohydrochlorin ferrochelatase: cysG.

[Pyridoxal phosphate biosynthesis, erythrose-4P => pyridoxal-P (module M00124, complete in this genome)]
Step 1: D-Erythrose 4-phosphate <=> 4-Phospho-D-erythronate. D-Erythrose 4-phosphate + NAD+ + H2O <=> 4-Phospho-D-erythronate + NADH + H+ (R01825, EC 1.2.1.72). Catalysed by D-erythrose 4-phosphate dehydrogenase: gapA (AT705_09410).
Step 2: 4-Phospho-D-erythronate <=> 2-Oxo-3-hydroxy-4-phosphobutanoate. 4-Phospho-D-erythronate + NAD+ <=> 2-Oxo-3-hydroxy-4-phosphobutanoate + NADH + H+ (R04210, EC 1.1.1.290). Catalysed by erythronate-4-phosphate dehydrogenase: AT705_07140.
Step 3: 2-Oxo-3-hydroxy-4-phosphobutanoate <=> O-Phospho-4-hydroxy-L-threonine. O-Phospho-4-hydroxy-L-threonine + 2-Oxoglutarate <=> 2-Oxo-3-hydroxy-4-phosphobutanoate + L-Glutamate (R05085, EC 2.6.1.52). Catalysed by phosphoserine aminotransferase: AT705_03340.
Step 4: O-Phospho-4-hydroxy-L-threonine => 2-Amino-3-oxo-4-phosphonooxybutyrate. O-Phospho-4-hydroxy-L-threonine + NAD+ <=> 2-Amino-3-oxo-4-phosphonooxybutyrate + NADH + H+ (R05681, EC 1.1.1.262). Catalysed by 4-hydroxythreonine-4-phosphate dehydrogenase: AT705_06765.
Step 5: 2-Amino-3-oxo-4-phosphonooxybutyrate => 3-Amino-2-oxopropyl phosphate. 2-Amino-3-oxo-4-phosphonooxybutyrate <=> 3-Amino-2-oxopropyl phosphate + CO2 (R07406, EC 1.1.1.262). Catalysed by 4-hydroxythreonine-4-phosphate dehydrogenase: AT705_06765.
Step 6: 3-Amino-2-oxopropyl phosphate => Pyridoxine phosphate. 3-Amino-2-oxopropyl phosphate + 1-Deoxy-D-xylulose 5-phosphate <=> Pyridoxine phosphate + Orthophosphate + 2 H2O (R05838, EC 2.6.99.2). Catalysed by pyridoxine 5-phosphate synthase: AT705_05945.
Step 7: Pyridoxine phosphate => Pyridoxal phosphate. Pyridoxine phosphate + Oxygen <=> Hydrogen peroxide + Pyridoxal phosphate (R00278, EC 1.4.3.5). Catalysed by pyridoxamine 5'-phosphate oxidase: AT705_08575, AT705_22840.

[Pyrimidine ribonucleotide biosynthesis, UMP => UDP/UTP,CDP/CTP (module M00052, complete in this genome)]
Step 1: UMP <=> UDP. ATP + UMP <=> ADP + UDP (R00158, EC 2.7.4.22). Catalysed by uridylate kinase: AT705_19060.
Step 2: UDP <=> UTP. ATP + UDP <=> ADP + UTP (R00156, EC 2.7.4.6). Catalysed by nucleoside-diphosphate kinase: AT705_08885.
Step 3: UTP => CTP. ATP + UTP + Ammonia <=> ADP + Orthophosphate + CTP (R00571, EC 6.3.4.2). Catalysed by CTP synthase: pyrG (AT705_16960). Alternatively: ATP + UTP + L-Glutamine + H2O <=> ADP + Orthophosphate + CTP + L-Glutamate (R00573, EC 6.3.4.2). Catalysed by CTP synthase: pyrG.
Step 4: CTP <=> CDP. ATP + CDP <=> ADP + CTP (R00570, EC 2.7.4.6). Catalysed by nucleoside-diphosphate kinase: AT705_08885.

[NAD biosynthesis, aspartate => quinolinate => NAD (module M00115, complete in this genome)]
Step 1: L-Aspartate => Iminoaspartate. L-Aspartate + Oxygen <=> Iminoaspartate + Hydrogen peroxide (R00481, EC 1.4.3.16). Catalysed by L-aspartate oxidase: AT705_05995.
Step 2: Iminoaspartate => Quinolinate. Quinolinate + 2 H2O + Orthophosphate <=> Iminoaspartate + Glycerone phosphate (R04292, EC 2.5.1.72). Catalysed by quinolinate synthase: AT705_05645.
Step 3: Quinolinate => Nicotinate D-ribonucleotide. Nicotinate D-ribonucleotide + Diphosphate + CO2 <=> Quinolinate + 5-Phospho-alpha-D-ribose 1-diphosphate (R03348, EC 2.4.2.19). Catalysed by nicotinate-nucleotide pyrophosphorylase (carboxylating): AT705_09705.
Step 4: Nicotinate D-ribonucleotide => Deamino-NAD+. ATP + Nicotinate D-ribonucleotide <=> Diphosphate + Deamino-NAD+ (R03005, EC 2.7.7.18). Catalysed by nicotinate-nucleotide adenylyltransferase: AT705_06870.
Step 5: Deamino-NAD+ => NAD+. ATP + Deamino-NAD+ + Ammonia <=> AMP + Diphosphate + NAD+ (R00189, EC 6.3.1.5). Catalysed by NAD+ synthase: nadE (AT705_12520).

[Coenzyme A biosynthesis, pantothenate => CoA (module M00120, complete in this genome)]
Step 1: Pantothenate => D-4'-Phosphopantothenate. ATP + Pantothenate <=> ADP + D-4'-Phosphopantothenate (R03018, EC 2.7.1.33). Catalysed by type III pantothenate kinase: AT705_11335.
Step 2: D-4'-Phosphopantothenate => (R)-4'-Phosphopantothenoyl-L-cysteine. CTP + D-4'-Phosphopantothenate + L-Cysteine <=> CMP + Diphosphate + (R)-4'-Phosphopantothenoyl-L-cysteine (R04231, EC 6.3.2.5). Catalysed by phosphopantothenoylcysteine decarboxylase / phosphopantothenate---cysteine ligase: AT705_10190.
Step 3: (R)-4'-Phosphopantothenoyl-L-cysteine => Pantetheine 4'-phosphate. (R)-4'-Phosphopantothenoyl-L-cysteine <=> Pantetheine 4'-phosphate + CO2 (R03269, EC 4.1.1.36). Catalysed by phosphopantothenoylcysteine decarboxylase / phosphopantothenate---cysteine ligase: AT705_10190.
Step 4: Pantetheine 4'-phosphate => Dephospho-CoA. ATP + Pantetheine 4'-phosphate <=> Diphosphate + Dephospho-CoA (R03035, EC 2.7.7.3). Catalysed by pantetheine-phosphate adenylyltransferase: AT705_14475.
Step 5: Dephospho-CoA => CoA. ATP + Dephospho-CoA <=> ADP + CoA (R00130, EC 2.7.1.24). Catalysed by dephospho-CoA kinase: coaE (AT705_09725).

[Biotin biosynthesis, pimeloyl-ACP/CoA => biotin (module M00123, complete in this genome)]
Step 1: Pimeloyl-[acyl-carrier protein] => 8-Amino-7-oxononanoate. Pimeloyl-[acyl-carrier protein] + L-Alanine <=> 8-Amino-7-oxononanoate + Acyl-carrier protein + CO2 (R10124, EC 2.3.1.47). Catalysed by 8-amino-7-oxononanoate synthase: AT705_03215.
Step 2: New starting compound: Pimeloyl-CoA => 8-Amino-7-oxononanoate. Pimeloyl-CoA + L-Alanine <=> 8-Amino-7-oxononanoate + CoA + CO2 (R03210, EC 2.3.1.47). Catalysed by 8-amino-7-oxononanoate synthase: AT705_03215.
